One subsystem of AGORA2 Escherichia coli P0304777 2, a genome-scale metabolic model of Escherichia coli P0304777 2, version 2.01: 17 reactions and 9 genes.

1. 8-amino-7-oxononanoate synthase, EC 2.3.1.47
   L-alanine + H+ + Pimeloyl-CoA ⇌ 8-Amino-7-oxononanoate + CO2 + CoA  (cytosol)

2. adenosylmethionine-8-amino-7-oxononanoate transaminase, EC 2.6.1.62
   8-Amino-7-oxononanoate + S-Adenosyl-L-methionine ⇌ S-Adenosyl-4-methylthio-2-oxobutanoate + 7,8-Diaminononanoate  (cytosol)
   Genes: 1116164.3.273.peg

3. dethiobiotin synthase, EC 6.3.3.3
   ATP + CO2 + 7,8-Diaminononanoate → ADP + Dethiobiotin + 3 H+ + phosphate  (cytosol)
   Genes: 1116164.3.1885.peg or 1116164.3.269.peg

4. Biotin synthase, EC 2.8.1.6
   S-Adenosyl-L-methionine + Dethiobiotin + Sulfur → Biotin + 5-Deoxyadenosine + H+ + L-methionine  (cytosol)
   Genes: 1116164.3.272.peg

5. Biotin sulfoxide reductase, EC 1.-.-.-
   d-biotin d-sulfoxide + H+ + NADH → Biotin + H2O + NAD+  (cytosol)
   Genes: ECP03047772_RS21085

6. Biotin sulfoxide reductase, EC 1.-.-.-
   d-biotin d-sulfoxide + H+ + NADPH → Biotin + H2O + NADP+  (cytosol)
   Genes: ECP03047772_RS21085

7. biotin-carboxyl-carrier-protein:carbon-dioxide ligase (ADP-forming)
   Holocarboxylase (biotin covalent bound to Lys residue of apoC) + ATP + Bicarbonate → ADP + Carboxybiotin-carboxyl-carrier protein + H+ + phosphate  (cytosol)
   Genes: ECP03047772_RS19420 and ECP03047772_RS01260 and unknown gene and ECP03047772_RS19425

8. Malonyl-CoA methyltransferase BioC, EC 2.1.1.197
   S-Adenosyl-L-methionine + Malonyl-CoA → S-Adenosyl-L-homocysteine + Malonyl-CoA methyl ester  (cytosol)

9. Malonyl-CoA condensation catalyzed by FabH
   H+ + Malonyl-[acyl-carrier protein] + Malonyl-CoA methyl ester → 3-ketoglutaryl-ACP methyl ester + CO2 + CoA  (cytosol)

10. 3-ketoacyl-ACP-reductase (FabG)
   3-ketoglutaryl-ACP methyl ester + H+ + NADPH → 3-hydroxyglutaryl-ACP methyl ester + NADP+  (cytosol)

11. 3-hydroxyacyl-ACP-dehydratase (FabZ)
   3-hydroxyglutaryl-ACP methyl ester → Enoylglutaryl-ACP methyl ester + H2O  (cytosol)

12. Enoyl-ACP-reductase (FabI)
   Enoylglutaryl-ACP methyl ester + H+ + NADPH → Glutaryl-ACP methyl ester + NADP+  (cytosol)

13. Glutaryl-ACP condensation catalyzed by FabB or FabF
   Glutaryl-ACP methyl ester + H+ + Malonyl-[acyl-carrier protein] → 3-ketopimeloyl-ACP methyl ester + acyl carrier protein + CO2  (cytosol)

14. 3-ketoacyl-ACP-reductase (FabG)
   3-ketopimeloyl-ACP methyl ester + H+ + NADPH → 3-hydroxypimeloyl-ACP methyl ester + NADP+  (cytosol)

15. 3-hydroxyacyl-ACP-dehydratase (FabZ)
   3-hydroxypimeloyl-ACP methyl ester → Enoylpimeloyl-ACP methyl ester + H2O  (cytosol)

16. Enoyl-ACP-reductase (FabI)
   Enoylpimeloyl-ACP methyl ester + H+ + NADPH → NADP+ + Pimeloyl-ACP methyl ester  (cytosol)

17. Cleavage of ester from pimeloyl-ACP methyl ester (BioH), EC 3.1.1.85
   H2O + Pimeloyl-ACP methyl ester → H+ + methanol + Pimeloyl-ACP  (cytosol)
   Genes: 1116164.3.3915_4.peg

Genes: 1116164.3.273.peg, ECP03047772_RS21085, ECP03047772_RS19420, ECP03047772_RS01260, ECP03047772_RS19425, 1116164.3.272.peg, 1116164.3.1885.peg, 1116164.3.269.peg, 1116164.3.3915_4.peg

Subsystem: Biotin metabolism